Purine and Pyrimidine Biosynthesis in an organism or community that the file does not name
Subsystem of 12842 (SBRG/Pseudomonas_putida_GEMs), a genome-scale metabolic model of an organism or community that the file does not name. It holds 22 reactions and 25 genes.
The model file names no subsystems; reactions are grouped by the subsystem or pathway that their identifiers have in BiGG, VMH, KEGG or MetaCyc, so a group may be only a fragment of its pathway.

1. adenylosuccinate synthase (ADSS), EC 6.3.4.4
   L-Aspartate + GTP + IMP -> N6-(1,2-Dicarboxyethyl)-AMP + GDP + 2 H+ + Phosphate  (cytosol)
   Genes: PP_4889
   MetaNetX MNXR101120

2. adenylsuccinate lyase (ADSL1r), EC 4.3.2.2
   N6-(1,2-Dicarboxyethyl)-AMP <-> AMP + Fumarate  (cytosol)
   Genes: PP_4016

3. adenylosuccinate lyase (ADSL2r), EC 4.3.2.2
   (S)-2-[5-Amino-1-(5-phospho-D-ribosyl)imidazole-4-carboxamido]succinate <-> 5-Amino-1-(5-Phospho-D-ribosyl)imidazole-4-carboxamide + Fumarate  (cytosol)
   Genes: PP_4016 or 12633_03619

4. phosphoribosylaminoimidazolecarboxamide formyltransferase (AICART), EC 2.1.2.3
   10-Formyltetrahydrofolate + 5-Amino-1-(5-Phospho-D-ribosyl)imidazole-4-carboxamide <-> 5-Formamido-1-(5-phospho-D-ribosyl)imidazole-4-carboxamide + 5,6,7,8-Tetrahydrofolate  (cytosol)
   Genes: PP_4822
   MetaNetX MNXR115676

5. IMP cyclohydrolase (IMPC), EC 3.5.4.10
   H2O + IMP <-> 5-Formamido-1-(5-phospho-D-ribosyl)imidazole-4-carboxamide  (cytosol)
   Genes: PP_4822
   MetaNetX MNXR100829

6. phosphoribosylglycinamide formyltransferase (GARFT), EC 2.1.2.2
   10-Formyltetrahydrofolate + N1-(5-Phospho-D-ribosyl)glycinamide <-> N2-Formyl-N1-(5-phospho-D-ribosyl)glycinamide + H+ + 5,6,7,8-Tetrahydrofolate  (cytosol)
   Genes: PP_1664

7. phosphoribosylformylglycinamidine synthase (PRFGS), EC 6.3.5.3
   ATP + N2-Formyl-N1-(5-phospho-D-ribosyl)glycinamide + L-Glutamine + H2O -> ADP + 2-(Formamido)-N1-(5-phospho-D-ribosyl)acetamidine + L-Glutamate + H+ + Phosphate  (cytosol)
   Genes: PP_1037

8. phosphoribosylaminoimidazole synthase (PRAIS), EC 6.3.3.1
   ATP + 2-(Formamido)-N1-(5-phospho-D-ribosyl)acetamidine -> ADP + 5-amino-1-(5-phospho-D-ribosyl)imidazole + 2 H+ + Phosphate  (cytosol)
   Genes: PP_1665

9. phosphoribosylaminoimidazole carboxylase (AIRC2), EC 6.3.4.18
   5-amino-1-(5-phospho-D-ribosyl)imidazole + ATP + Bicarbonate -> 5-phosphoribosyl-5-carboxyaminoimidazole + ADP + H+ + Phosphate  (cytosol)
   Genes: PP_5335

10. phosphoribosylaminoimidazole carboxylase mutase rxn (AIRC3), EC 5.4.99.18
   5-amino-1-(5-phospho-D-ribosyl)imidazole-4-carboxylate <-> 5-phosphoribosyl-5-carboxyaminoimidazole  (cytosol)
   Genes: PP_5336

11. Fumarate dependent DHORD (DHORDfum), EC 1.3.98.1
   (S)-Dihydroorotate + Fumarate -> Orotate + Succinate  (cytosol)
   Genes: PP_2095

12. orotate phosphoribosyltransferase (ORPT), EC 2.4.2.10
   Orotidine 5'-phosphate + Diphosphate <-> Orotate + 5-Phospho-alpha-D-ribose 1-diphosphate  (cytosol)
   Genes: PP_5291 or 12633_00396

13. glutamine phosphoribosyldiphosphate amidotransferase (GLUPRT), EC 2.4.2.14
   L-Glutamine + H2O + 5-Phospho-alpha-D-ribose 1-diphosphate -> L-Glutamate + Diphosphate + 5-Phospho-beta-D-ribosylamine  (cytosol)
   Genes: PP_2000 or 12633_01519

14. aspartate carbamoyltransferase (ASPCT), EC 2.1.3.2
   L-Aspartate + Carbamoyl phosphate -> N-Carbamoyl-L-aspartate + H+ + Phosphate  (cytosol)
   Genes: (PP_4998 and PP_4999) or 12633_05120

15. dihydroorotase (DHORTS), EC 3.5.2.3
   (S)-Dihydroorotate + H2O <-> N-Carbamoyl-L-aspartate + H+  (cytosol)
   Genes: PP_1086

16. CTP synthase glutamine (CTPS2), EC 6.3.4.2
   ATP + L-Glutamine + H2O + UTP -> ADP + CTP + L-Glutamate + 2 H+ + Phosphate  (cytosol)
   Genes: PP_1610

17. dihydoorotic acid dehydrogenase quinone8 (DHORD2), EC 1.3.3.1
   (S)-Dihydroorotate + Ubiquinone-8 -> Orotate + Ubiquinol-8  (cytosol)
   Genes: PP_2095

18. GAR transformylase T (GART), EC 2.1.2, 2.1.2.-
   ATP + Formate + N1-(5-Phospho-D-ribosyl)glycinamide -> ADP + N2-Formyl-N1-(5-phospho-D-ribosyl)glycinamide + H+ + Phosphate  (cytosol)
   Genes: PP_1457
   MetaNetX MNXR115906

19. IMP dehydrogenase (IMPD), EC 1.1.1.205
   H2O + IMP + NAD+ -> H+ + NADH + Xanthosine 5'-phosphate  (cytosol)
   Genes: 12633_01053 or 12633_01888

20. GMP synthase (GMPS2), EC 6.3.5.2
   ATP + L-Glutamine + H2O + Xanthosine 5'-phosphate -> AMP + L-Glutamate + GMP + 2 H+ + Diphosphate  (cytosol)
   Genes: PP_1032

21. orotidine 5 phosphate decarboxylase (OMPDC), EC 4.1.1.23
   H+ + Orotidine 5'-phosphate -> CO2 + UMP  (cytosol)
   Genes: PP_1815

22. phosphoribosylaminoimidazolesuccinocarboxamide synthase (PRASCSi), EC 6.3.2.6
   5-amino-1-(5-phospho-D-ribosyl)imidazole-4-carboxylate + L-Aspartate + ATP -> (S)-2-[5-Amino-1-(5-phospho-D-ribosyl)imidazole-4-carboxamido]succinate + ADP + H+ + Phosphate  (cytosol)
   Genes: PP_1240

Genes: PP_4016, 12633_03619, PP_4889, PP_4822, PP_5335, PP_5336, PP_4998, PP_4999, 12633_05120, PP_1610, PP_2095, PP_1086, PP_1664, PP_1457, PP_2000, 12633_01519, PP_1032, 12633_01053, 12633_01888, PP_1815, PP_5291, 12633_00396, PP_1665, PP_1240, PP_1037